# Pentose and glucuronate interconversions - Listeria monocytogenes 10403S (serotype 1/2a)
KEGG pathway lmt00040
Organism: Listeria monocytogenes 10403S (serotype 1/2a) (Prokaryotes > Bacteria > Bacilli > Listeria)
Projected from a reference pathway through KEGG orthologs, so not all of it need apply to this organism.
Class: Metabolism > Carbohydrate metabolism

[Reactions]
  Xylitol <=> D-Xylulose. Xylitol + NAD+ <=> D-Xylulose + NADH + H+ (R01896, EC 1.1.1.14). Catalysed by L-iditol 2-dehydrogenase: LMRG_00187, LMRG_02209, LMRG_02208.
  D-Glucose 1-phosphate => UDP-glucose. UTP + D-Glucose 1-phosphate <=> Diphosphate + UDP-glucose (R00289, EC 2.7.7.9). Catalysed by UTP--glucose-1-phosphate uridylyltransferase: LMRG_00540.
  L-Xylulose <=> L-Xylulose 1-phosphate. ATP + L-Xylulose <=> ADP + L-Xylulose 1-phosphate (R01902, EC 2.7.1.5). Catalysed by rhamnulokinase: LMRG_02420.
  L-Xylulose 1-phosphate <=> Glycerone phosphate + Glycolaldehyde (R01785, EC 4.1.2.19). Catalysed by rhamnulose-1-phosphate aldolase: LMRG_02418.
  D-Ribulose 5-phosphate <=> D-Xylulose 5-phosphate (R01529, EC 5.1.3.1). Catalysed by ribulose-phosphate 3-epimerase: LMRG_00965, LMRG_00180, LMRG_00186, LMRG_00423, LMRG_02204, LMRG_02206.
  D-Ribitol 5-phosphate <=> D-Ribulose 5-phosphate. D-Ribitol 5-phosphate + NADP+ <=> D-Ribulose 5-phosphate + NADPH + H+ (R01525, EC 1.1.1.405). Catalysed by ribitol-5-phosphate 2-dehydrogenase (NADP+): LMRG_00549.
  D-Ribulose 1-phosphate <=> Glycerone phosphate + Glycolaldehyde (R12696, EC 4.1.2.17). Catalysed by L-fuculose-phosphate aldolase: LMRG_01245.
  D-Ribitol 5-phosphate <=> CDP-ribitol. CTP + D-Ribitol 5-phosphate <=> Diphosphate + CDP-ribitol (R02921, EC 2.7.7.40). Catalysed by D-ribitol-5-phosphate cytidylyltransferase: LMRG_00548.
